A KEGG organism pathway
Organism: Trueperella pyogenes TP8 (Prokaryotes > Bacteria > Actinomycetota > Trueperella)
Derived from the reference map by orthology, which does not show that the pathway is active here.

[Reactions]
L-Leucine <=> 4-Methyl-2-oxopentanoate. L-Leucine + 2-Oxoglutarate <=> 4-Methyl-2-oxopentanoate + L-Glutamate (R01090, EC 2.6.1.42). Catalysed by branched-chain amino acid aminotransferase: X956_07515.
Enzyme N6-(dihydrolipoyl)lysine => Enzyme N6-(lipoyl)lysine. Enzyme N6-(dihydrolipoyl)lysine + NAD+ <=> Enzyme N6-(lipoyl)lysine + NADH + H+ (R07618, EC 1.8.1.4). Catalysed by dihydrolipoyl dehydrogenase: X956_06290.
Propanoyl-CoA => (S)-Methylmalonyl-CoA. ATP + Propanoyl-CoA + HCO3- <=> ADP + Orthophosphate + (S)-Methylmalonyl-CoA (R01859, EC 6.4.1.3). Catalysed by propionyl-CoA carboxylase beta subunit: X956_03670; acetyl-CoA/propionyl-CoA/long-chain acyl-CoA carboxylase, biotin carboxylase, biotin carboxyl carrier protein: X956_03675.
L-Valine <=> 3-Methyl-2-oxobutanoic acid. L-Valine + 2-Oxoglutarate <=> 3-Methyl-2-oxobutanoic acid + L-Glutamate (R01214, EC 2.6.1.42). Catalysed by branched-chain amino acid aminotransferase: X956_07515.
2-Methyl-3-oxopropanoate => Propanoyl-CoA. 2-Methyl-3-oxopropanoate + CoA + NAD+ <=> Propanoyl-CoA + CO2 + NADH + H+ (R00922, EC 1.2.1.27). Catalysed by malonate-semialdehyde dehydrogenase (acetylating) / methylmalonate-semialdehyde dehydrogenase: X956_00745.
L-Isoleucine <=> (S)-3-Methyl-2-oxopentanoic acid. L-Isoleucine + 2-Oxoglutarate <=> (S)-3-Methyl-2-oxopentanoic acid + L-Glutamate (R02199, EC 2.6.1.42). Catalysed by branched-chain amino acid aminotransferase: X956_07515.

This pathway is Valine, leucine and isoleucine degradation - Trueperella pyogenes TP8.
KEGG pathway tpyo00280
Class: Metabolism > Amino acid metabolism
